# Metabolic pathways - Agromyces soli (part 4 of 7)
KEGG pathway asoi01100
Organism: Agromyces soli (Prokaryotes > Bacteria > Actinomycetota > Agromyces)
Derived from the reference map by orthology, which does not show that the pathway is active here.

[F420 biosynthesis, archaea (module M00378, partly present)]
(6) Coenzyme F420-1 <=> Coenzyme F420. Coenzyme F420-1 + GTP + L-Glutamate <=> Coenzyme F420 + GDP + Orthophosphate (R09400, EC 6.3.2.34). Catalysed by dehydro coenzyme F420 reductase / coenzyme F420-0:L-glutamate ligase / coenzyme F420-1:gamma-L-glutamate ligase: cofE.

[Fatty acid biosynthesis, initiation (module M00082, partly present)]
(1) Acetyl-CoA <=> Malonyl-CoA. ATP + Acetyl-CoA + HCO3- <=> ADP + Orthophosphate + Malonyl-CoA (R00742, EC 6.4.1.2). Catalysed by acetyl-CoA/propionyl-CoA/long-chain acyl-CoA carboxylase, biotin carboxylase, biotin carboxyl carrier protein: MTP13_17410.
(2) Malonyl-CoA <=> Malonyl-[acyl-carrier protein]. Malonyl-CoA + Acyl-carrier protein <=> CoA + Malonyl-[acyl-carrier protein] (R01626, EC 2.3.1.39). Catalysed by [acyl-carrier-protein] S-malonyltransferase: MTP13_14660.
(3) From the substrate of step 1: Acetyl-CoA <=> Acetyl-[acyl-carrier protein]. Reaction R01624. No gene is listed for this step.
(4) Acetyl-[acyl-carrier protein] + Malonyl-[acyl-carrier protein] <=> Acetoacetyl-[acp]. Acetyl-[acyl-carrier protein] + Malonyl-[acyl-carrier protein] <=> Acetoacetyl-[acp] + CO2 + Acyl-carrier protein (R04355, EC 2.3.1.179). Catalysed by 3-oxoacyl-[acyl-carrier-protein] synthase II: MTP13_14675.
* Alternative to steps 3-4: Acetyl-CoA + Malonyl-[acyl-carrier protein] <=> Acetoacetyl-[acp]. Acetyl-CoA + Malonyl-[acyl-carrier protein] <=> Acetoacetyl-[acp] + CoA + CO2 (R10707, EC 2.3.1.180). Catalysed by 3-oxoacyl-[acyl-carrier-protein] synthase III: MTP13_14665.

[Molybdenum cofactor biosynthesis, GTP => molybdenum cofactor (module M00880, partly present)]
(1) GTP <=> (8S)-3',8-Cyclo-7,8-dihydroguanosine 5'-triphosphate. GTP + S-Adenosyl-L-methionine + Reduced acceptor <=> (8S)-3',8-Cyclo-7,8-dihydroguanosine 5'-triphosphate + 5'-Deoxyadenosine + L-Methionine + Acceptor (R09394, EC 4.1.99.22). Catalysed by GTP 3',8-cyclase: moaA (MTP13_00235).
(2) (8S)-3',8-Cyclo-7,8-dihydroguanosine 5'-triphosphate <=> Precursor Z. (8S)-3',8-Cyclo-7,8-dihydroguanosine 5'-triphosphate + H2O <=> Precursor Z + Diphosphate (R11372, EC 4.6.1.17). Catalysed by cyclic pyranopterin monophosphate synthase: moaC (MTP13_00260).
(3) Precursor Z <=> Molybdopterin. Precursor Z + 2 Thiocarboxy-[sulfur-carrier protein] <=> Molybdopterin + 2 Sulfur-carrier protein (R09395, EC 2.8.1.12). Catalysed by molybdopterin synthase catalytic subunit: MTP13_00240.
(4) Molybdopterin <=> Adenylated molybdopterin. Reaction R09726. No gene is listed for this step.
(5) Adenylated molybdopterin <=> Molybdoenzyme molybdenum cofactor. Adenylated molybdopterin + Molybdate <=> Molybdoenzyme molybdenum cofactor + AMP + H2O (R09735, EC 2.10.1.1). Catalysed by molybdopterin molybdotransferase: MTP13_00255.

[Phenylalanine biosynthesis, chorismate => phenylpyruvate => phenylalanine (module M00024, partly present)]
(1) Chorismate <=> Prephenate (R01715, EC 5.4.99.5). Catalysed by chorismate mutase: MTP13_06575.
(2) Prephenate <=> Phenylpyruvate. Prephenate <=> Phenylpyruvate + H2O + CO2 (R01373, EC 4.2.1.51). Catalysed by prephenate dehydratase: pheA (MTP13_03240).
(3) Phenylpyruvate <=> L-Phenylalanine. L-Phenylalanine + 2-Oxoglutarate <=> Phenylpyruvate + L-Glutamate (R00694, EC 2.6.1.1, 2.6.1.9). Catalysed by aspartate aminotransferase: MTP13_01725; histidinol-phosphate aminotransferase: MTP13_04925, MTP13_15815.

[Tyrosine biosynthesis, chorismate => HPP => tyrosine (module M00025, partly present)]
(1) Chorismate <=> Prephenate. Reaction R01715 (MTP13_06575), as in step 1 of module M00024.
(2) Prephenate <=> 3-(4-Hydroxyphenyl)pyruvate. Prephenate + NAD+ <=> 3-(4-Hydroxyphenyl)pyruvate + CO2 + NADH + H+ (R01728, EC 1.3.1.12). Catalysed by prephenate dehydrogenase: MTP13_15590.
(3) 3-(4-Hydroxyphenyl)pyruvate <=> L-Tyrosine. L-Tyrosine + 2-Oxoglutarate <=> 3-(4-Hydroxyphenyl)pyruvate + L-Glutamate (R00734, EC 2.6.1.1, 2.6.1.9). Catalysed by aspartate aminotransferase: MTP13_01725; histidinol-phosphate aminotransferase: MTP13_04925, MTP13_15815.

[Methionine degradation (module M00035, partly present)]
(1) L-Methionine <=> S-Adenosyl-L-methionine. Orthophosphate + Diphosphate + S-Adenosyl-L-methionine <=> ATP + L-Methionine + H2O (R00177, EC 2.5.1.6). Catalysed by S-adenosylmethionine synthetase: metK (MTP13_13580).
(2) S-Adenosyl-L-methionine <=> S-Adenosyl-L-homocysteine. Reaction R04858. No gene is listed for this step.
(3) S-Adenosyl-L-homocysteine <=> L-Homocysteine. S-Adenosyl-L-homocysteine + H2O <=> Adenosine + L-Homocysteine (R00192, EC 3.13.2.1). Catalysed by adenosylhomocysteinase: ahcY (MTP13_17075), MTP13_17450.
(4) L-Serine + L-Homocysteine <=> L-Cystathionine. L-Serine + L-Homocysteine <=> L-Cystathionine + H2O (R01290, EC 4.2.1.22). Catalysed by cystathionine beta-synthase: MTP13_01240.

[C1-unit interconversion, prokaryotes (module M00140, partly present)]
(1) Tetrahydrofolate <=> 5,10-Methylenetetrahydrofolate. 5,10-Methylenetetrahydrofolate + Glycine + H2O <=> Tetrahydrofolate + L-Serine (R00945, EC 2.1.2.1). Catalysed by glycine hydroxymethyltransferase: MTP13_09885.
(2) 5,10-Methylenetetrahydrofolate <=> 5,10-Methenyltetrahydrofolate. 5,10-Methylenetetrahydrofolate + NADP+ <=> 5,10-Methenyltetrahydrofolate + NADPH (R01220, EC 1.5.1.5). Catalysed by methylenetetrahydrofolate dehydrogenase (NADP+) / methenyltetrahydrofolate cyclohydrolase: MTP13_09890.
(3) 5,10-Methenyltetrahydrofolate <=> 10-Formyltetrahydrofolate. 5,10-Methenyltetrahydrofolate + H2O <=> 10-Formyltetrahydrofolate + H+ (R01655, EC 3.5.4.9). Catalysed by methylenetetrahydrofolate dehydrogenase (NADP+) / methenyltetrahydrofolate cyclohydrolase: MTP13_09890.
(4) 10-Formyltetrahydrofolate <=> Tetrahydrofolate. Reaction R00943. No gene is listed for this step.

[Assimilatory sulfate reduction, sulfate => H2S (module M00176, partly present)]
(1) Sulfate <=> Adenylyl sulfate. ATP + Sulfate <=> Diphosphate + Adenylyl sulfate (R00529, EC 2.7.7.4). Catalysed by sulfate adenylyltransferase subunit 1: MTP13_17680; sulfate adenylyltransferase subunit 2: cysD (MTP13_17685).
(2) Adenylyl sulfate <=> 3'-Phosphoadenylyl sulfate. Reaction R00509. No gene is listed for this step.
(3) 3'-Phosphoadenylyl sulfate <=> Sulfite. Thioredoxin + 3'-Phosphoadenylyl sulfate <=> Thioredoxin disulfide + Sulfite + Adenosine 3',5'-bisphosphate (R02021, EC 1.8.4.8). Catalysed by phosphoadenosine phosphosulfate reductase: MTP13_17690.
(4) Sulfite <=> Hydrogen sulfide. Hydrogen sulfide + 6 Oxidized ferredoxin + 3 H2O <=> Sulfite + 6 Reduced ferredoxin + 6 H+ (R00859, EC 1.8.7.1). Catalysed by sulfite reductase (ferredoxin): MTP13_17695.

[Isoleucine biosynthesis, pyruvate => 2-oxobutanoate (module M00535, partly present)]
(1) Pyruvate <=> (R)-2-Methylmalate. Reaction R07399. No gene is listed for this step.
(2) (R)-2-Methylmalate <=> 2-Methylmaleate. (R)-2-Methylmalate <=> 2-Methylmaleate + H2O (R03896, EC 4.2.1.35). Catalysed by 3-isopropylmalate/(R)-2-methylmalate dehydratase large subunit: leuC; 3-isopropylmalate/(R)-2-methylmalate dehydratase small subunit: leuD.
(3) 2-Methylmaleate <=> D-erythro-3-Methylmalate. 2-Methylmaleate + H2O <=> D-erythro-3-Methylmalate (R03898, EC 4.2.1.35). Catalysed by 3-isopropylmalate/(R)-2-methylmalate dehydratase large subunit: leuC; 3-isopropylmalate/(R)-2-methylmalate dehydratase small subunit: leuD.
(4) D-erythro-3-Methylmalate <=> 2-Oxobutanoate. 2-Oxobutanoate + CO2 + NADH + H+ <=> D-erythro-3-Methylmalate + NAD+ (R00994, EC 1.1.1.85). Catalysed by 3-isopropylmalate dehydrogenase: MTP13_12220.

[Trehalose biosynthesis, D-glucose-1P => trehalose (module M00565, partly present)]
(1) D-Glucose 1-phosphate <=> ADP-glucose. ATP + D-Glucose 1-phosphate <=> Diphosphate + ADP-glucose (R00948, EC 2.7.7.27). Catalysed by glucose-1-phosphate adenylyltransferase: glgC (MTP13_14095).
(2) ADP-glucose <=> Amylose. Reaction R02421. No gene is listed for this step.
(3) Amylose <=> Starch (R02110, EC 2.4.1.18). Catalysed by 1,4-alpha-glucan branching enzyme: glgB (MTP13_12935).
(4) Starch <=> Maltodextrin. Starch + n H2O <=> (n+1) Maltodextrin (R11261, EC 3.2.1.68). Catalysed by isoamylase: MTP13_12955.
(5) Maltodextrin <=> 1-alpha-D-[(1->4)-alpha-D-Glucosyl](n-1)-alpha-D-glucopyranoside. Reaction R01824. No gene is listed for this step.
(6) 1-alpha-D-[(1->4)-alpha-D-Glucosyl](n-1)-alpha-D-glucopyranoside <=> alpha,alpha-Trehalose. Reaction R11256. No gene is listed for this step.

[Betaine degradation, bacteria, betaine => pyruvate (module M00975, partly present)]
(1) Betaine <=> N,N-Dimethylglycine. Reaction R13016. No gene is listed for this step.
(2) N,N-Dimethylglycine <=> Sarcosine. Reaction R01564 or R01565 or R13028. No gene is listed for this step.
(3) Sarcosine <=> Glycine. Sarcosine + H2O + Oxygen <=> Glycine + Formaldehyde + Hydrogen peroxide (R00610, EC 1.5.3.1). Catalysed by sarcosine oxidase: MTP13_00520.
(4) Glycine <=> L-Serine. Reaction R00945 (MTP13_09885), as in step 1 of module M00140.
(5) L-Serine <=> Pyruvate. L-Serine <=> Pyruvate + Ammonia (R00220, EC 4.3.1.17, 4.3.1.19). Catalysed by L-serine dehydratase: MTP13_18045; threonine dehydratase: ilvA (MTP13_11060).

[Guanine ribonucleotide degradation, GMP => Urate (module M00959, partly present)]
(1) GMP <=> Guanosine. GMP + H2O <=> Guanosine + Orthophosphate (R01227, EC 3.1.3.5). Catalysed by 5'-nucleotidase: MTP13_06435.
(2) Guanosine <=> Guanine. Guanosine + Orthophosphate <=> Guanine + alpha-D-Ribose 1-phosphate (R02147, EC 2.4.2.1). Catalysed by purine-nucleoside phosphorylase: MTP13_17485.
(3) Guanine <=> Xanthine. Reaction R01676. No gene is listed for this step.
(4) Xanthine <=> Urate. Reaction R02103 (MTP13_00180, xdhB), as in step 7 of module M00958.

[Glycogen degradation, glycogen => glucose-6P (module M00855, partly present)]
(1) Starch <=> D-Glucose 1-phosphate. Starch + Orthophosphate <=> Amylose + D-Glucose 1-phosphate (R02111, EC 2.4.1.1). Catalysed by glycogen phosphorylase: glgP (MTP13_12945).
(2) D-Glucose 1-phosphate <=> D-Glucose 6-phosphate (R08639, EC 5.4.2.2). Catalysed by phosphoglucomutase: pgm.

[UDP-GalNAcA biosynthesis, UDP-GlcNAc => UDP-GalNAcA (module M01036, partly present)]
(1) UDP-N-acetyl-alpha-D-glucosamine <=> UDP-N-acetyl-2-amino-2-deoxy-D-glucuronate. UDP-N-acetyl-alpha-D-glucosamine + 2 NAD+ + H2O <=> UDP-N-acetyl-2-amino-2-deoxy-D-glucuronate + 2 NADH + 2 H+ (R00421, EC 1.1.1.136). Catalysed by UDP-N-acetyl-D-glucosamine/UDP-N-acetyl-D-galactosamine dehydrogenase: MTP13_02790.
(2) UDP-N-acetyl-2-amino-2-deoxy-D-glucuronate <=> UDP-N-acetyl-D-galactosaminuronic acid. Reaction R08706. No gene is listed for this step.
(3) From the substrate of step 1: UDP-N-acetyl-alpha-D-glucosamine <=> UDP-N-acetyl-D-galactosamine. Reaction R00418. No gene is listed for this step.
(4) UDP-N-acetyl-D-galactosamine <=> UDP-N-acetyl-D-galactosaminuronic acid. UDP-N-acetyl-D-galactosamine + 2 NAD+ + H2O <=> UDP-N-acetyl-D-galactosaminuronic acid + 2 NADH + 2 H+ (R06894, EC 1.1.1.-). Catalysed by UDP-N-acetyl-D-glucosamine/UDP-N-acetyl-D-galactosamine dehydrogenase: MTP13_02790.

[Further reactions]
* Acetoacetyl-[acp] <=> (3R)-3-Hydroxybutanoyl-[acyl-carrier protein]. (3R)-3-Hydroxybutanoyl-[acyl-carrier protein] + NADP+ <=> Acetoacetyl-[acp] + NADPH + H+ (R04533, EC 1.1.1.100). Catalysed by 3-oxoacyl-[acyl-carrier protein] reductase: MTP13_02960, MTP13_14075, MTP13_14175.
* Butyryl-[acp] + Malonyl-[acyl-carrier protein] <=> 3-Oxohexanoyl-[acp]. Butyryl-[acp] + Malonyl-[acyl-carrier protein] <=> 3-Oxohexanoyl-[acp] + CO2 + Acyl-carrier protein (R04952, EC 2.3.1.179). Catalysed by 3-oxoacyl-[acyl-carrier-protein] synthase II: MTP13_14675.
* 3-Oxohexanoyl-[acp] <=> (3R)-3-Hydroxyhexanoyl-[acyl-carrier protein]. (3R)-3-Hydroxyhexanoyl-[acyl-carrier protein] + NADP+ <=> 3-Oxohexanoyl-[acp] + NADPH + H+ (R04953, EC 1.1.1.100). Catalysed by 3-oxoacyl-[acyl-carrier protein] reductase: MTP13_02960, MTP13_14075, MTP13_14175.
* Hexanoyl-[acp] + Malonyl-[acyl-carrier protein] <=> 3-Oxooctanoyl-[acp]. Hexanoyl-[acp] + Malonyl-[acyl-carrier protein] <=> 3-Oxooctanoyl-[acp] + CO2 + Acyl-carrier protein (R04957, EC 2.3.1.179). Catalysed by 3-oxoacyl-[acyl-carrier-protein] synthase II: MTP13_14675.
* 3-Oxooctanoyl-[acp] <=> (3R)-3-Hydroxyoctanoyl-[acyl-carrier protein]. (3R)-3-Hydroxyoctanoyl-[acyl-carrier protein] + NADP+ <=> 3-Oxooctanoyl-[acp] + NADPH + H+ (R04536, EC 1.1.1.100). Catalysed by 3-oxoacyl-[acyl-carrier protein] reductase: MTP13_02960, MTP13_14075, MTP13_14175.
* Octanoyl-[acp] + Malonyl-[acyl-carrier protein] <=> 3-Oxodecanoyl-[acp]. Octanoyl-[acp] + Malonyl-[acyl-carrier protein] <=> 3-Oxodecanoyl-[acp] + CO2 + Acyl-carrier protein (R04960, EC 2.3.1.179). Catalysed by 3-oxoacyl-[acyl-carrier-protein] synthase II: MTP13_14675.
* 3-Oxodecanoyl-[acp] <=> (3R)-3-Hydroxydecanoyl-[acyl-carrier protein]. (3R)-3-Hydroxydecanoyl-[acyl-carrier protein] + NADP+ <=> 3-Oxodecanoyl-[acp] + NADPH (R04534, EC 1.1.1.100). Catalysed by 3-oxoacyl-[acyl-carrier protein] reductase: MTP13_02960, MTP13_14075, MTP13_14175.
* Decanoyl-[acp] + Malonyl-[acyl-carrier protein] <=> 3-Oxododecanoyl-[acp]. Decanoyl-[acp] + Malonyl-[acyl-carrier protein] <=> 3-Oxododecanoyl-[acp] + CO2 + Acyl-carrier protein (R04963, EC 2.3.1.179). Catalysed by 3-oxoacyl-[acyl-carrier-protein] synthase II: MTP13_14675.
* 3-Oxododecanoyl-[acp] <=> (3R)-3-Hydroxydodecanoyl-[acyl-carrier protein]. (3R)-3-Hydroxydodecanoyl-[acyl-carrier protein] + NADP+ <=> 3-Oxododecanoyl-[acp] + NADPH + H+ (R04964, EC 1.1.1.100). Catalysed by 3-oxoacyl-[acyl-carrier protein] reductase: MTP13_02960, MTP13_14075, MTP13_14175.
* Dodecanoyl-[acyl-carrier protein] + Malonyl-[acyl-carrier protein] <=> 3-Oxotetradecanoyl-[acp]. Dodecanoyl-[acyl-carrier protein] + Malonyl-[acyl-carrier protein] <=> 3-Oxotetradecanoyl-[acp] + CO2 + Acyl-carrier protein (R04726, EC 2.3.1.179). Catalysed by 3-oxoacyl-[acyl-carrier-protein] synthase II: MTP13_14675.
* 3-Oxotetradecanoyl-[acp] <=> (3R)-3-Hydroxytetradecanoyl-[acyl-carrier protein]. (3R)-3-Hydroxytetradecanoyl-[acyl-carrier protein] + NADP+ <=> 3-Oxotetradecanoyl-[acp] + NADPH + H+ (R04566, EC 1.1.1.100). Catalysed by 3-oxoacyl-[acyl-carrier protein] reductase: MTP13_02960, MTP13_14075, MTP13_14175.
* Tetradecanoyl-[acp] + Malonyl-[acyl-carrier protein] <=> 3-Oxohexadecanoyl-[acp]. Tetradecanoyl-[acp] + Malonyl-[acyl-carrier protein] <=> 3-Oxohexadecanoyl-[acp] + CO2 + Acyl-carrier protein (R04968, EC 2.3.1.179). Catalysed by 3-oxoacyl-[acyl-carrier-protein] synthase II: MTP13_14675.
* 3-Oxohexadecanoyl-[acp] <=> (3R)-3-Hydroxypalmitoyl-[acyl-carrier protein]. (3R)-3-Hydroxypalmitoyl-[acyl-carrier protein] + NADP+ <=> 3-Oxohexadecanoyl-[acp] + NADPH + H+ (R04543, EC 1.1.1.100). Catalysed by 3-oxoacyl-[acyl-carrier protein] reductase: MTP13_02960, MTP13_14075, MTP13_14175.
* Propanoyl-CoA <=> (S)-Methylmalonyl-CoA. ATP + Propanoyl-CoA + HCO3- <=> ADP + Orthophosphate + (S)-Methylmalonyl-CoA (R01859, EC 6.4.1.3). Catalysed by acetyl-CoA/propionyl-CoA/long-chain acyl-CoA carboxylase, biotin carboxylase, biotin carboxyl carrier protein: MTP13_17410; propionyl-CoA/long-chain acyl-CoA carboxylase carboxyl transferase subunit: MTP13_17375.
* OPC8-CoA <=> trans-2-Enoyl-OPC8-CoA. OPC8-CoA + FAD <=> trans-2-Enoyl-OPC8-CoA + FADH2 (R07888, EC 1.3.3.6). Catalysed by acyl-CoA oxidase: MTP13_08480.
* 3-Oxo-OPC8-CoA <=> OPC6-CoA. OPC6-CoA + Acetyl-CoA <=> CoA + 3-Oxo-OPC8-CoA (R07891, EC 2.3.1.16). Catalysed by acetyl-CoA acyltransferase: MTP13_11030, MTP13_13285.
* OPC6-CoA <=> trans-2-Enoyl-OPC6-CoA. OPC6-CoA + FAD <=> trans-2-Enoyl-OPC6-CoA + FADH2 (R07892, EC 1.3.3.6). Catalysed by acyl-CoA oxidase: MTP13_08480.
* 3-Oxo-OPC6-CoA <=> OPC4-CoA. OPC4-CoA + Acetyl-CoA <=> CoA + 3-Oxo-OPC6-CoA (R07895, EC 2.3.1.16). Catalysed by acetyl-CoA acyltransferase: MTP13_11030, MTP13_13285.
* OPC4-CoA <=> trans-2-Enoyl-OPC4-CoA. OPC4-CoA + FAD <=> trans-2-Enoyl-OPC4-CoA + FADH2 (R07896, EC 1.3.3.6). Catalysed by acyl-CoA oxidase: MTP13_08480.
* 3-Oxo-OPC4-CoA <=> (+)-7-Isojasmonic acid CoA. (+)-7-Isojasmonic acid CoA + Acetyl-CoA <=> CoA + 3-Oxo-OPC4-CoA (R07899, EC 2.3.1.16). Catalysed by acetyl-CoA acyltransferase: MTP13_11030, MTP13_13285.
* 2-Oxoglutarate <=> L-Glutamate. L-Glutamate + NADP+ + H2O <=> 2-Oxoglutarate + Ammonia + NADPH + H+ (R00248, EC 1.4.1.13, 1.4.1.3, 1.4.1.4). Catalysed by glutamate dehydrogenase (NAD(P)+): MTP13_01855; glutamate dehydrogenase (NADP+): gdhA (MTP13_03360); glutamate synthase (NADPH) large chain: gltB (MTP13_13660); glutamate synthase (NADPH) small chain: MTP13_13665.
* D-Erythrose 4-phosphate + Glycerone phosphate <=> Sedoheptulose 1,7-bisphosphate. Sedoheptulose 1,7-bisphosphate <=> Glycerone phosphate + D-Erythrose 4-phosphate (R01829, EC 4.1.2.13). Catalysed by fructose-bisphosphate aldolase, class II: MTP13_09845, fbaA.
* 5-Methylphenazine-1-carboxylate <=> Pyocyanine. 5-Methylphenazine-1-carboxylate + NADH + Oxygen <=> Pyocyanine + NAD+ + CO2 + H2O (R11346, EC 1.14.13.218). Catalysed by 5-methylphenazine-1-carboxylate 1-monooxygenase: MTP13_07185.
* Dolichyl phosphate D-mannose + [Protein]-L-serine <=> (Man)1 (Ser/Thr)1. Dolichyl phosphate D-mannose + [Protein]-L-serine <=> Dolichyl phosphate + G13027 (R07620, EC 2.4.1.109). Catalysed by dolichyl-phosphate-mannose-protein mannosyltransferase: MTP13_17990.
* CTP + D-Ribitol 5-phosphate <=> CDP-ribitol. CTP + D-Ribitol 5-phosphate <=> Diphosphate + CDP-ribitol (R02921, EC 2.7.7.40). Catalysed by ribitol-5-phosphate 2-dehydrogenase (NADP+) / D-ribitol-5-phosphate cytidylyltransferase: MTP13_17175, MTP13_17185.
* 5-Aminopentanoate <=> 5-Oxopentanoate. 5-Aminopentanoate + 2-Oxoglutarate <=> 5-Oxopentanoate + L-Glutamate (R02274, EC 2.6.1.48). Catalysed by 4-aminobutyrate aminotransferase / (S)-3-amino-2-methylpropionate transaminase / 5-aminovalerate transaminase: gabT.
* 5-Oxopentanoate <=> Glutarate. 5-Oxopentanoate + NAD+ + H2O <=> Glutarate + NADH + H+ (R02401, EC 1.2.1.20). Catalysed by succinate-semialdehyde dehydrogenase / glutarate-semialdehyde dehydrogenase: MTP13_01530, MTP13_01645, MTP13_01850, MTP13_05515, MTP13_06905, MTP13_11470.
* Glutaryl-CoA <=> Crotonoyl-CoA. Glutaryl-CoA + Electron-transferring flavoprotein <=> Crotonoyl-CoA + Reduced electron-transferring flavoprotein + CO2 (R02488, EC 1.3.8.6). Catalysed by glutaryl-CoA dehydrogenase: MTP13_01620, MTP13_17130.
* L-2-Aminoadipate <=> 2-Oxoadipate. L-2-Aminoadipate + 2-Oxoglutarate <=> 2-Oxoadipate + L-Glutamate (R01939, EC 2.6.1.39). Catalysed by 2-aminoadipate transaminase: MTP13_04710.
* D-Glycerate <=> 2-Phospho-D-glycerate. D-Glycerate + ATP <=> 2-Phospho-D-glycerate + ADP (R08572, EC 2.7.1.165). Catalysed by glycerate 2-kinase: MTP13_06790.
* 2-Phosphoglycolate <=> Glycolate. 2-Phosphoglycolate + H2O <=> Glycolate + Orthophosphate (R01334, EC 3.1.3.18). Catalysed by phosphoglycolate phosphatase: MTP13_04050.
* Glycolate + Oxygen <=> Glyoxylate + Hydrogen peroxide (R00475, EC 1.1.3.15). Catalysed by glycolate dehydrogenase FAD-linked subunit: MTP13_16195.
* Glyoxylate + L-Glutamate <=> 2-Oxoglutarate + Glycine. Glycine + 2-Oxoglutarate <=> Glyoxylate + L-Glutamate (R00372, EC 2.6.1.-). Catalysed by 2-aminoadipate transaminase: MTP13_04710.
* Glyoxylate <=> Glycine. L-Alanine + Glyoxylate <=> Pyruvate + Glycine (R00369, EC 2.6.1.-). Catalysed by 2-aminoadipate transaminase: MTP13_04710.
* Malonyl-[acp] methyl ester <=> 3-Ketoglutaryl-[acp] methyl ester. Malonyl-[acp] methyl ester + Malonyl-[acyl-carrier protein] <=> 3-Ketoglutaryl-[acp] methyl ester + CO2 + Acyl-carrier protein (R10115, EC 2.3.1.179). Catalysed by 3-oxoacyl-[acyl-carrier-protein] synthase II: MTP13_14675.
* 3-Ketoglutaryl-[acp] methyl ester <=> 3-Hydroxyglutaryl-[acp] methyl ester. 3-Ketoglutaryl-[acp] methyl ester + NADPH + H+ <=> 3-Hydroxyglutaryl-[acp] methyl ester + NADP+ (R10116, EC 1.1.1.100). Catalysed by 3-oxoacyl-[acyl-carrier protein] reductase: MTP13_02960, MTP13_14075, MTP13_14175.
* Glutaryl-[acp] methyl ester <=> 3-Ketopimeloyl-[acp] methyl ester. Glutaryl-[acp] methyl ester + Malonyl-[acyl-carrier protein] <=> 3-Ketopimeloyl-[acp] methyl ester + CO2 + Acyl-carrier protein (R10119, EC 2.3.1.179). Catalysed by 3-oxoacyl-[acyl-carrier-protein] synthase II: MTP13_14675.
* 3-Ketopimeloyl-[acp] methyl ester <=> 3-Hydroxypimeloyl-[acp] methyl ester. 3-Ketopimeloyl-[acp] methyl ester + NADPH + H+ <=> 3-Hydroxypimeloyl-[acp] methyl ester + NADP+ (R10120, EC 1.1.1.100). Catalysed by 3-oxoacyl-[acyl-carrier protein] reductase: MTP13_02960, MTP13_14075, MTP13_14175.
* Uridine <=> alpha-D-Ribose 1-phosphate. Uridine + Orthophosphate <=> Uracil + alpha-D-Ribose 1-phosphate (R01876, EC 2.4.2.3). Catalysed by uridine phosphorylase: MTP13_01305, MTP13_02735.
* 4-Amino-5-hydroxymethyl-2-methylpyrimidine diphosphate + 2-(2-Carboxy-4-methylthiazol-5-yl)ethyl phosphate <=> Thiamin monophosphate. 4-Amino-5-hydroxymethyl-2-methylpyrimidine diphosphate + 2-(2-Carboxy-4-methylthiazol-5-yl)ethyl phosphate <=> Thiamin monophosphate + Diphosphate + CO2 (R10712, EC 2.5.1.3). Catalysed by hydroxymethylpyrimidine kinase / phosphomethylpyrimidine kinase / thiamine-phosphate diphosphorylase: MTP13_08025.
* Thiamin monophosphate <=> Thiamin diphosphate. ATP + Thiamin monophosphate <=> ADP + Thiamin diphosphate (R00617, EC 2.7.4.16). Catalysed by thiamine-monophosphate kinase: thiL (MTP13_12650).
* 2-Methoxy-6-all-trans-polyprenyl-1,4-benzoquinol <=> 5-Methoxy-2-methyl-3-(all-trans-polyprenyl)benzene-1,4-diol. S-Adenosyl-L-methionine + 2-Methoxy-6-all-trans-polyprenyl-1,4-benzoquinol <=> S-Adenosyl-L-homocysteine + 5-Methoxy-2-methyl-3-(all-trans-polyprenyl)benzene-1,4-diol (R09737, EC 2.1.1.201). Catalysed by demethylmenaquinone methyltransferase / 2-methoxy-6-polyprenyl-1,4-benzoquinol methylase: MTP13_02215.
* UDP-glucose <=> UDP-glucuronate. UDP-glucose + H2O + 2 NAD+ <=> UDP-glucuronate + 2 NADH + 2 H+ (R00286, EC 1.1.1.22). Catalysed by UDPglucose 6-dehydrogenase: MTP13_17160.
* D-Xylulose <=> D-Xylulose 5-phosphate. ATP + D-Xylulose <=> ADP + D-Xylulose 5-phosphate (R01639, EC 2.7.1.17). Catalysed by xylulokinase: MTP13_01065.
* trans-Cinnamate <=> cis-3-(3-Carboxyethenyl)-3,5-cyclohexadiene-1,2-diol. trans-Cinnamate + Oxygen + NADH + H+ <=> cis-3-(3-Carboxyethenyl)-3,5-cyclohexadiene-1,2-diol + NAD+ (R06783, EC 1.14.12.19). Catalysed by 3-phenylpropionate/trans-cinnamate dioxygenase ferredoxin component: MTP13_13825.
* trans-2,3-Dihydroxycinnamate <=> 2-Hydroxy-6-ketononatrienedioate. trans-2,3-Dihydroxycinnamate + Oxygen <=> 2-Hydroxy-6-ketononatrienedioate (R06788, EC 1.13.11.16). Catalysed by 2,3-dihydroxyphenylpropionate 1,2-dioxygenase: MTP13_06330.
* L-Galactose <=> L-Galactono-1,4-lactone. L-Galactose + NAD+ <=> L-Galactono-1,4-lactone + NADH + H+ (R07675, EC 1.1.1.122). Catalysed by D-threo-aldose 1-dehydrogenase: MTP13_12165.
* Oxaloacetate <=> L-Aspartate. L-Aspartate + 2-Oxoglutarate <=> Oxaloacetate + L-Glutamate (R00355, EC 2.6.1.1). Catalysed by aspartate aminotransferase: MTP13_01725.
* (6Z,9Z,12Z,15Z,18Z,21Z)-Tetracosahexaenoyl-CoA => (2E,6Z,9Z,12Z,15Z,18Z,21Z)-Tetracosaheptaenoyl-CoA. (6Z,9Z,12Z,15Z,18Z,21Z)-Tetracosahexaenoyl-CoA + Oxygen <=> (2E,6Z,9Z,12Z,15Z,18Z,21Z)-Tetracosaheptaenoyl-CoA + Hydrogen peroxide (R07934, EC 1.3.3.6). Catalysed by acyl-CoA oxidase: MTP13_08480.
* (6Z,9Z,12Z,15Z,18Z)-Tetracosapentaenoyl-CoA => (2E,6Z,9Z,12Z,15Z,18Z)-Tetracosahexaenoyl-CoA. (6Z,9Z,12Z,15Z,18Z)-Tetracosapentaenoyl-CoA + Oxygen <=> (2E,6Z,9Z,12Z,15Z,18Z)-Tetracosahexaenoyl-CoA + Hydrogen peroxide (R07950, EC 1.3.3.6). Catalysed by acyl-CoA oxidase: MTP13_08480.
* N-Acetyl-L-citrulline <=> L-Citrulline. N-Acetyl-L-citrulline + H2O <=> Acetate + L-Citrulline (R09107, EC 3.5.1.16). Catalysed by acetylornithine deacetylase: MTP13_02950.
* Anthraniloyl-CoA <=> 2-Methylquinolin-4-ol. Anthraniloyl-CoA + 2 Malonyl-CoA <=> 2-Methylquinolin-4-ol + 3 CO2 + 3 CoA (R12049, EC 2.3.1.-). Catalysed by acyl carrier protein: MTP13_14670.
* Indoleglycerol phosphate <=> Indole. Indoleglycerol phosphate <=> Indole + D-Glyceraldehyde 3-phosphate (R02340, EC 4.2.1.20). Catalysed by tryptophan synthase alpha chain: trpA; tryptophan synthase beta chain: trpB.
* Acetate <=> Acetyl-CoA. ATP + Acetate + CoA <=> AMP + Diphosphate + Acetyl-CoA (R00235, EC 6.2.1.1). Catalysed by acetyl-CoA synthetase: acs (MTP13_10645).
* 5,10-Methylenetetrahydrofolate <=> 5-Methyltetrahydrofolate. 5-Methyltetrahydrofolate + NAD+ <=> 5,10-Methylenetetrahydrofolate + NADH + H+ (R07168, EC 1.5.1.54). Catalysed by methylenetetrahydrofolate reductase (NADH): MTP13_15835.
* 2-Oxo-3-hydroxy-4-phosphobutanoate <=> O-Phospho-4-hydroxy-L-threonine. O-Phospho-4-hydroxy-L-threonine + 2-Oxoglutarate <=> 2-Oxo-3-hydroxy-4-phosphobutanoate + L-Glutamate (R05085, EC 2.6.1.52). Catalysed by phosphoserine aminotransferase: serC.
* Thiamin monophosphate <=> Thiamine. Thiamin monophosphate + H2O <=> Thiamine + Orthophosphate (R02135, EC 3.1.3.100). Catalysed by ribosome biogenesis GTPase / thiamine phosphate phosphatase: rsgA (MTP13_16955).
* 2-trans,6-trans-Farnesal <=> Farnesoic acid. 2-trans,6-trans-Farnesal + NAD+ + H2O <=> Farnesoic acid + NADH + H+ (R08146, EC 1.2.1.3). Catalysed by aldehyde dehydrogenase (NAD+): MTP13_16335.
* L-Threonine <=> 2-Oxobutanoate. L-Threonine <=> 2-Oxobutanoate + Ammonia (R00996, EC 4.3.1.19). Catalysed by threonine dehydratase: ilvA.
* (Gal)1 (GlcNAc)2 (S)1 <=> (Gal)1 (GlcNAc)1 (S)1. G13074 + H2O <=> G01391 + N-Acetyl-D-glucosamine (R07809, EC 3.2.1.52). Catalysed by hexosaminidase: MTP13_02475, MTP13_09880.
* (Gal)1 (GlcNAc)2 (S)2 <=> (Gal)1 (GlcNAc)1 (S)1. G13073 + H2O <=> G01391 + N-Acetyl-D-glucosamine 6-sulfate (R07810, EC 3.2.1.52). Catalysed by hexosaminidase: MTP13_02475, MTP13_09880.
* N-Acetyl-D-mannosamine 6-phosphate <=> N-Acetylneuraminate 9-phosphate. N-Acetylneuraminate 9-phosphate + Orthophosphate <=> N-Acetyl-D-mannosamine 6-phosphate + Phosphoenolpyruvate + H2O (R04435, EC 2.5.1.56). Catalysed by N-acetylneuraminate synthase: MTP13_09910.
* Ammonia <=> L-Glutamine. ATP + L-Glutamate + Ammonia <=> ADP + Orthophosphate + L-Glutamine (R00253, EC 6.3.1.2). Catalysed by glutamine synthetase: glnA (MTP13_14550), MTP13_14570, MTP13_16220.
* Very-long-chain acyl-CoA <=> Very-long-chain alpha-carboxyacyl-CoA. ATP + Very-long-chain acyl-CoA + HCO3- <=> ADP + Orthophosphate + Very-long-chain alpha-carboxyacyl-CoA (R13256, EC 6.4.1.-). Catalysed by acetyl-CoA/propionyl-CoA/long-chain acyl-CoA carboxylase, biotin carboxylase, biotin carboxyl carrier protein: MTP13_17410; propionyl-CoA/long-chain acyl-CoA carboxylase carboxyl transferase subunit: MTP13_17375.
* (2R)-O-Phospho-3-sulfolactate <=> (2R)-3-Sulfolactate. (2R)-O-Phospho-3-sulfolactate + H2O <=> (2R)-3-Sulfolactate + Orthophosphate (R05789, EC 3.1.3.71). Catalysed by 2-phosphosulfolactate phosphatase: MTP13_09105.
* (2R)-3-Sulfolactate <=> 3-Sulfopyruvate. (2R)-3-Sulfolactate + NAD+ <=> 3-Sulfopyruvate + NADH + H+ (R07136, EC 1.1.1.37). Catalysed by malate dehydrogenase: MTP13_08495.
* L-Arginine <=> L-Ornithine + Urea. L-Arginine + H2O <=> L-Ornithine + Urea (R00551, EC 3.5.3.1). Catalysed by arginase: MTP13_07480, MTP13_16765.
* L-Aspartate 4-semialdehyde <=> L-2,4-Diaminobutanoate. L-Glutamate + L-Aspartate 4-semialdehyde <=> 2-Oxoglutarate + L-2,4-Diaminobutanoate (R06977, EC 2.6.1.76). Catalysed by diaminobutyrate-2-oxoglutarate transaminase: ectB (MTP13_00965).
* Propanoyl-CoA <=> Propenoyl-CoA. Propanoyl-CoA + Oxygen <=> Propenoyl-CoA + Hydrogen peroxide (R12356, EC 1.3.3.6). Catalysed by acyl-CoA oxidase: MTP13_08480.
* 3-Oxopropanoate <=> Acetyl-CoA. 3-Oxopropanoate + CoA + NAD+ <=> Acetyl-CoA + CO2 + NADH + H+ (R00705, EC 1.2.1.18, 1.2.1.27). Catalysed by malonate-semialdehyde dehydrogenase (acetylating) / methylmalonate-semialdehyde dehydrogenase: MTP13_01580, MTP13_06370.
* 3-Oxopropanoate <=> Acetyl-CoA. 3-Oxopropanoate + CoA + NADP+ <=> Acetyl-CoA + CO2 + NADPH + H+ (R00706, EC 1.2.1.18). Catalysed by malonate-semialdehyde dehydrogenase (acetylating) / methylmalonate-semialdehyde dehydrogenase: MTP13_01580, MTP13_06370.
* O-Phospho-L-homoserine <=> L-Threonine. O-Phospho-L-homoserine + H2O <=> L-Threonine + Orthophosphate (R01466, EC 4.2.3.1). Catalysed by threonine synthase: thrC (MTP13_11745), thrC (MTP13_16700).
* 2-Hydroxy-5-carboxymethylmuconate semialdehyde <=> 5-Carboxymethyl-2-hydroxymuconate. 2-Hydroxy-5-carboxymethylmuconate semialdehyde + NAD+ + H2O <=> 5-Carboxymethyl-2-hydroxymuconate + NADH + H+ (R04418, EC 1.2.1.60). Catalysed by 5-carboxymethyl-2-hydroxymuconic-semialdehyde dehydrogenase: hpaE (MTP13_10805).
* Ascorbate <=> L-Ascorbate 6-phosphate. Protein N(pi)-phospho-L-histidine + Ascorbate <=> Protein histidine + L-Ascorbate 6-phosphate (R07671, EC 2.7.1.194). Catalysed by ascorbate PTS system EIIA or EIIAB component: MTP13_17500; ascorbate PTS system EIIB component: MTP13_17495.
* D-Galacturonate <=> D-Tagaturonate (R01983, EC 5.3.1.12). Catalysed by glucuronate isomerase: uxaC.
* 3-Aminopropanal <=> beta-Alanine. 3-Aminopropanal + NAD+ + H2O <=> beta-Alanine + NADH + H+ (R00904, EC 1.2.1.3). Catalysed by aldehyde dehydrogenase (NAD+): MTP13_16335.
* L-Glutamate + L-Cysteine <=> gamma-L-Glutamyl-L-cysteine. ATP + L-Glutamate + L-Cysteine <=> ADP + Orthophosphate + gamma-L-Glutamyl-L-cysteine (R00894, EC 6.3.2.2). Catalysed by glutamate---cysteine ligase / carboxylate-amine ligase: MTP13_08345, MTP13_12785.
* UDP-2-acetamido-3-amino-2,3-dideoxy-alpha-D-glucuronate <=> UDP-2,3-diacetamido-2,3-dideoxy-alpha-D-glucuronate. Acetyl-CoA + UDP-2-acetamido-3-amino-2,3-dideoxy-alpha-D-glucuronate <=> CoA + UDP-2,3-diacetamido-2,3-dideoxy-alpha-D-glucuronate (R10100, EC 2.3.1.201). Catalysed by UDP-2-acetamido-3-amino-2,3-dideoxy-glucuronate N-acetyltransferase: MTP13_17260.
